Staphylococcus aureus subsp. aureus Mu50 SEED model (ModelSEED/ProjectNotebooks): MLST
Organism: Staphylococcus aureus subsp. aureus Mu50
5 reactions and 5 genes.

1. Acetyl-CoA:orthophosphate acetyltransferase (rxn00173), EC 2.3.1.8
   Phosphate + Acetyl-CoA + H+ <-> CoA + Acetylphosphate  (cytosol)
   Genes: peg.588

2. ATP:(d)GMP phosphotransferase (rxn01509), EC 2.7.4.8
   ATP + dGMP <-> ADP + dGDP  (cytosol)
   Genes: peg.1209

3. ATP:(d)GMP phosphotransferase (rxn00239), EC 2.7.4.8
   ATP + GMP <-> ADP + GDP  (cytosol)
   Genes: peg.1209

4. D-Glyceraldehyde-3-phosphate ketol-isomerase (rxn00747), EC 5.3.1.1
   Glyceraldehyde3-phosphate <-> Glycerone-phosphate  (cytosol)
   Genes: peg.774

5. ATP:carbamate phosphotransferase (rxn00114), EC 2.7.2.2
   ATP + CO2 + NH3 <-> ADP + H+ + Carbamoylphosphate  (cytosol)
   Genes: peg.1170 or peg.2632